One subsystem of AOryzifermentans (Anna-cell/mimeco), a genome-scale metabolic model of an organism or community that the file does not name: 8 reactions and 3 genes.

reaction | equation | compartment | EC | gene rule | PMID
sn-Glycerol-3-phosphate:NAD+ 2-oxidoreductase | H+ + NADH + Glycerone-phosphate => NAD + Glycerol-3-phosphate | cytosol | 1.1.1.8 | WP_063353556.1 | -
ADP-glucose:sn-glycerol-3-phosphate 2-b-D-glucosyltransferase | H+ + Glycerol-3-phosphate + ADPglucose <=> ADP + 2-(beta-D-Glucosyl)-sn-glycerol 3-phosphate | cytosol | 2.4.1.213 | WP_089178435.1 | -
sn-Glycerol-3-phosphate:NADP+ 2-oxidoreductase | H+ + NADPH + Glycerone-phosphate => NADP + Glycerol-3-phosphate | cytosol | 1.1.1.94 | WP_063353556.1 | -
alpha-D-Glucose 1-phosphate 1,6-phosphomutase | Glucose-1-phosphate <=> D-glucose-6-phosphate | cytosol | 5.4.2.2, 2.7.5.1 | WP_089178901.1 | -
D-Ribose 1,5-phosphomutase | Ribose 1-phosphate <=> ribose-5-phosphate | cytosol | 5.4.2.2, 2.7.5.1 | WP_089178901.1 | -
alpha-D-Hexose 1-phosphate 1,6-phosphomutase | alpha-D-Hexose 1-phosphate <=> alpha-D-Hexose 6-phosphate | cytosol | 5.4.2.2, 2.7.5.1 | WP_089178901.1 | -
alpha-D-glucose 1,6-phosphomutase | Glucose-1-phosphate <=> beta-D-Glucose 6-phosphate | cytosol | 5.4.2.2, 2.7.5.1 | WP_089178901.1 | -
D-Ribose 1,5-phosphomutase | Ribose 1-phosphate <=> alpha-D-Ribose 5-phosphate | cytosol | 5.4.2.2, 2.7.5.1 | WP_089178901.1 | -

Subsystem: glucosylglycerol biosynthesis